One subsystem of C3M06 (sirno/niche_expansion_data), a genome-scale metabolic model of an organism or community that the file does not name: 15 reactions and 14 genes.
The model file names no subsystems; reactions are grouped by the subsystem or pathway that their identifiers have in BiGG, VMH, KEGG or MetaCyc, so a group may be only a fragment of its pathway.

- S-Adenosyl-L-homocysteine + H2O <=> Adenosine + L-Homocysteine in the cytosol. Adenosylhomocysteinase (EC 3.3.1.1), encoded by SEED_fig_6666666_289278_peg_4577.
- 5-Methyltetrahydrofolate + L-Homocysteine => H+ + L-Methionine + 5,6,7,8-Tetrahydrofolate in the cytosol. Methionine synthase (EC 2.1.1.13), encoded by SEED_fig_6666666_289278_peg_391.
- ATP + H2O + L-Methionine => S-Adenosyl-L-methionine + Phosphate + Diphosphate in the cytosol. Methionine adenosyltransferase (EC 2.5.1.6), encoded by SEED_fig_6666666_289278_peg_2716.
- Hydrogen peroxide + L-Methionine => H2O + L-Methionine Sulfoxide in the cytosol. Methionine oxidation (spontaneous), spontaneous (no gene).
- L-Methionine Sulfoxide + Reduced thioredoxin => H2O + L-Methionine + Oxidized thioredoxin in the cytosol. L-methionine-S-oxide reductase (EC 1.8.4.14), encoded by SEED_fig_6666666_289278_peg_2807 or SEED_fig_6666666_289278_peg_2808 or SEED_fig_6666666_289278_peg_4565 or SEED_fig_6666666_289278_peg_4621.
- Hydrogen peroxide + L-Methionine => H2O + L-methionine-R-sulfoxide in the cytosol. Methionine oxidation 2 (spontaneous), spontaneous (no gene).
- L-methionine-R-sulfoxide + Reduced thioredoxin => H2O + L-Methionine + Oxidized thioredoxin in the cytosol. L-methionine-R-sulfoxide reductase (EC 1.8.4.14), encoded by SEED_fig_6666666_289278_peg_2807 or SEED_fig_6666666_289278_peg_4565 or SEED_fig_6666666_289278_peg_4621.
- 5-Methyltetrahydrofolate + L-Homocysteine => L-Methionine + 5,6,7,8-Tetrahydrofolate in the cytosol. METS (EC 2.1.1.13), encoded by SEED_fig_6666666_289278_peg_391.
- Acetyl-CoA + L-Homoserine <=> CoA + O Acetyl L homoserine in the cytosol. Homoserine O trans acetylase (EC 2.3.1.31), encoded by SEED_fig_6666666_289278_peg_1726 or SEED_fig_6666666_289278_peg_3676 or SEED_fig_6666666_289278_peg_397.
- Hydrogen sulfide + O Acetyl L homoserine => Acetate + H+ + L-Homocysteine in the cytosol. O acetylhomoserine  thiol  lyase (EC 2.5.1.49), encoded by SEED_fig_6666666_289278_peg_397.
- L-Homoserine + Succinyl-CoA => CoA + O-Succinyl-L-homoserine in the cytosol. Homoserine O-succinyltransferase (EC 2.3.1.46), encoded by SEED_fig_6666666_289278_peg_1726.
- L-Cysteine + O-Succinyl-L-homoserine => L-Cystathionine + H+ + Succinate in the cytosol. O-succinylhomoserine lyase (L-cysteine) (EC 2.5.1.48), encoded by SEED_fig_6666666_289278_peg_397 or SEED_fig_6666666_289278_peg_80.
- L-Cystathionine + H2O => L-Homocysteine + Ammonium + Pyruvate in the cytosol. Cystathionine b-lyase (EC 4.4.1.8), encoded by SEED_fig_6666666_289278_peg_1311 or SEED_fig_6666666_289278_peg_1954 or SEED_fig_6666666_289278_peg_3810 or SEED_fig_6666666_289278_peg_397.
- Hydrogen sulfide + O-Succinyl-L-homoserine => H+ + L-Homocysteine + Succinate in the cytosol. O-succinylhomoserine lyase (H2S) (EC 2.5.1.48), encoded by SEED_fig_6666666_289278_peg_397.
- H2O + O-Succinyl-L-homoserine => 2-Oxobutanoate + H+ + Ammonium + Succinate in the cytosol. O succinylhomoserine lyase  elimination   reversible (EC 4.2.99.9), encoded by SEED_fig_6666666_289278_peg_80.

Genes: SEED_fig_6666666_289278_peg_4577, SEED_fig_6666666_289278_peg_397, SEED_fig_6666666_289278_peg_1311, SEED_fig_6666666_289278_peg_1954, SEED_fig_6666666_289278_peg_3810, SEED_fig_6666666_289278_peg_1726, SEED_fig_6666666_289278_peg_3676, SEED_fig_6666666_289278_peg_2716, SEED_fig_6666666_289278_peg_391, SEED_fig_6666666_289278_peg_2807, SEED_fig_6666666_289278_peg_2808, SEED_fig_6666666_289278_peg_4565, SEED_fig_6666666_289278_peg_4621, SEED_fig_6666666_289278_peg_80

Subsystem: Methionine Metabolism